Pathway: Microbial metabolism in diverse environments - Halobacillus salinarum (part 2 of 2)
KEGG pathway hsan01120
Organism: Halobacillus salinarum (Prokaryotes > Bacteria > Bacilli > Halobacillus)
Derived from the reference map by orthology, which does not show that the pathway is active here.
Only part of this genome's gene assignments is listed here.

Further reactions
Pyruvate <=> Acetyl-CoA. Pyruvate + CoA + NAD+ <=> Acetyl-CoA + CO2 + NADH + H+ (R00209, EC 1.2.1.104). Catalysed by pyruvate dehydrogenase E1 component subunit alpha: pdhA (MUN89_14770); pyruvate dehydrogenase E1 component subunit beta: MUN89_08185, MUN89_14765; dihydrolipoyl dehydrogenase: lpdA (MUN89_11360), lpdA (MUN89_14755); pyruvate dehydrogenase E2 component (dihydrolipoyllysine-residue acetyltransferase): MUN89_14760.
Succinate semialdehyde <=> Succinate. Succinate semialdehyde + NAD+ + H2O <=> Succinate + NADH + H+ (R00713, EC 1.2.1.16). Catalysed by succinate-semialdehyde dehydrogenase / glutarate-semialdehyde dehydrogenase: MUN89_20830, MUN89_20860.
Succinate semialdehyde <=> Succinate. Succinate semialdehyde + NADP+ + H2O <=> Succinate + NADPH + H+ (R00714, EC 1.2.1.16, 1.2.1.79). Catalysed by succinate-semialdehyde dehydrogenase / glutarate-semialdehyde dehydrogenase: MUN89_20830, MUN89_20860.
(S)-3-Hydroxybutanoyl-CoA <=> Acetoacetyl-CoA. (S)-3-Hydroxybutanoyl-CoA + NADP+ <=> Acetoacetyl-CoA + NADPH + H+ (R01976, EC 1.1.1.157). Catalysed by 3-hydroxybutyryl-CoA dehydrogenase: MUN89_05025, MUN89_18675.
L-Glutamate <=> L-Glutamine. 2 L-Glutamate + 2 Oxidized ferredoxin <=> L-Glutamine + 2-Oxoglutarate + 2 Reduced ferredoxin + 2 H+ (R00021, EC 1.4.7.1). Catalysed by glutamate synthase (ferredoxin): gltB (MUN89_03475).
L-Glutamate <=> L-Glutamine. 2 L-Glutamate + NADP+ <=> L-Glutamine + 2-Oxoglutarate + NADPH + H+ (R00114, EC 1.4.1.13). Catalysed by glutamate synthase (NADPH) small chain: MUN89_03480.
L-Glutamate <=> 2-Oxoglutarate. L-Glutamate + NAD+ + H2O <=> 2-Oxoglutarate + Ammonia + NADH + H+ (R00243, EC 1.4.1.2, 1.4.1.3). Catalysed by glutamate dehydrogenase: MUN89_11955; glutamate dehydrogenase (NAD(P)+): MUN89_19050.
2-Oxoglutarate <=> Succinyl-CoA. 2-Oxoglutarate + CoA + NAD+ <=> Succinyl-CoA + CO2 + NADH + H+ (R08549, EC 1.2.1.105). Catalysed by 2-oxoglutarate dehydrogenase E1 component: MUN89_17145; dihydrolipoyl dehydrogenase: lpdA; 2-oxoglutarate dehydrogenase E2 component (dihydrolipoamide succinyltransferase): odhB (MUN89_17140).
4-Aminobutanoate <=> Succinate semialdehyde. 4-Aminobutanoate + 2-Oxoglutarate <=> Succinate semialdehyde + L-Glutamate (R01648, EC 2.6.1.19). Catalysed by 4-aminobutyrate aminotransferase / (S)-3-amino-2-methylpropionate transaminase / 5-aminovalerate transaminase: gabT.
L-Glutamyl-tRNA(Glu) <=> (S)-4-Amino-5-oxopentanoate. L-Glutamyl-tRNA(Glu) + NADPH + H+ <=> (S)-4-Amino-5-oxopentanoate + tRNA(Glu) + NADP+ (R04109, EC 1.2.1.70). Catalysed by glutamyl-tRNA reductase: hemA (MUN89_10160).
(S)-4-Amino-5-oxopentanoate <=> 5-Aminolevulinate. 5-Aminolevulinate <=> (S)-4-Amino-5-oxopentanoate (R02272, EC 5.4.3.8). Catalysed by glutamate-1-semialdehyde 2,1-aminomutase: hemL (MUN89_10185), MUN89_12935, MUN89_17440.
5-Aminolevulinate <=> Porphobilinogen. 2 5-Aminolevulinate <=> Porphobilinogen + 2 H2O (R00036, EC 4.2.1.24). Catalysed by porphobilinogen synthase: hemB (MUN89_10180).
Porphobilinogen <=> Hydroxymethylbilane. 4 Porphobilinogen + H2O <=> Hydroxymethylbilane + 4 Ammonia (R00084, EC 2.5.1.61). Catalysed by hydroxymethylbilane synthase: hemC (MUN89_10170).
Hydroxymethylbilane <=> Uroporphyrinogen III. Hydroxymethylbilane <=> Uroporphyrinogen III + H2O (R03165, EC 4.2.1.75). Catalysed by uroporphyrinogen-III synthase: MUN89_10175, MUN89_21480.
Uroporphyrinogen III <=> Precorrin 2. 2 S-Adenosyl-L-methionine + Uroporphyrinogen III <=> 2 S-Adenosyl-L-homocysteine + Precorrin 2 (R03194, EC 2.1.1.107). Catalysed by uroporphyrin-III C-methyltransferase: cobA (MUN89_21495).
Isocitrate <=> Glyoxylate. Isocitrate <=> Succinate + Glyoxylate (R00479, EC 4.1.3.1). Catalysed by isocitrate/methylisocitrate lyase: aceA.
3-Phospho-D-glycerate <=> 3-Phosphonooxypyruvate. 3-Phospho-D-glycerate + NAD+ <=> 3-Phosphonooxypyruvate + NADH + H+ (R01513, EC 1.1.1.95). Catalysed by D-3-phosphoglycerate dehydrogenase / 2-oxoglutarate reductase: serA (MUN89_02130), MUN89_12875.
Glycerone phosphate <=> Methylglyoxal. Glycerone phosphate <=> Methylglyoxal + Orthophosphate (R01016, EC 4.2.3.3). Catalysed by methylglyoxal synthase: mgsA (MUN89_12195).
D-Fructose 6-phosphate <=> D-Fructose 1,6-bisphosphate. Diphosphate + D-Fructose 6-phosphate <=> Orthophosphate + D-Fructose 1,6-bisphosphate (R00764, EC 2.7.1.90). Catalysed by ATP-dependent phosphofructokinase / diphosphate-dependent phosphofructokinase: MUN89_06080.
D-Ribose 5-phosphate <=> 5-Phospho-alpha-D-ribose 1-diphosphate. ATP + D-Ribose 5-phosphate <=> AMP + 5-Phospho-alpha-D-ribose 1-diphosphate (R01049, EC 2.7.6.1). Catalysed by ribose-phosphate pyrophosphokinase: MUN89_01525, MUN89_20750.
Glutaryl-CoA <=> Glutaconyl-1-CoA. Glutaryl-CoA + Acceptor <=> Glutaconyl-1-CoA + Reduced acceptor (R05579, EC 1.3.99.32). Catalysed by glutaryl-CoA dehydrogenase (non-decarboxylating): MUN89_13145.
D-Lysine <=> 6-Amino-2-oxohexanoate. D-Lysine + 2-Oxo acid <=> 6-Amino-2-oxohexanoate + D-Amino acid (R02851, EC 2.6.1.21). Catalysed by D-alanine transaminase: dat (MUN89_16860).
L-Serine <=> O-Acetyl-L-serine. L-Serine + Acetyl-CoA <=> O-Acetyl-L-serine + CoA (R00586, EC 2.3.1.30). Catalysed by serine O-acetyltransferase: cysE (MUN89_01255).
Hydrogen sulfide + O-Acetyl-L-serine <=> Acetate + L-Cysteine. O-Acetyl-L-serine + Hydrogen sulfide <=> L-Cysteine + Acetate (R00897, EC 2.5.1.47). Catalysed by cysteine synthase: cysK (MUN89_01405), cysK (MUN89_04390).
L-Serine <=> 5,10-Methylenetetrahydromethanopterin. L-Serine + 5,6,7,8-Tetrahydromethanopterin <=> 5,10-Methylenetetrahydromethanopterin + Glycine + H2O (R09099, EC 2.1.2.1). Catalysed by glycine hydroxymethyltransferase: MUN89_05210.
2-Phospho-D-glycerate <=> 3-Phospho-D-glycerate (R01518, EC 5.4.2.11, 5.4.2.12). Catalysed by 2,3-bisphosphoglycerate-dependent phosphoglycerate mutase: MUN89_11500, MUN89_12525; 2,3-bisphosphoglycerate-independent phosphoglycerate mutase: gpmI (MUN89_08080).
alpha-D-Glucose 6-phosphate <=> beta-D-Fructose 6-phosphate (R02740, EC 5.3.1.9). Catalysed by glucose-6-phosphate isomerase: MUN89_09205.
Formate <=> CO2. Formate + NAD+ <=> H+ + CO2 + NADH (R00519, EC 1.17.1.9). Catalysed by formate dehydrogenase major subunit: fdhF (MUN89_15230).
Formaldehyde <=> Formate. Formaldehyde + NAD+ + H2O <=> Formate + NADH + H+ (R00604, EC 1.2.1.46). Catalysed by glutathione-independent formaldehyde dehydrogenase: fdhA (MUN89_03030).
S-(Hydroxymethyl)glutathione <=> S-Formylglutathione. S-(Hydroxymethyl)glutathione + NAD+ <=> S-Formylglutathione + NADH + H+ (R06983, EC 1.1.1.284). Catalysed by S-(hydroxymethyl)glutathione dehydrogenase / alcohol dehydrogenase: MUN89_19425, MUN89_20845.
Formaldehyde <=> 5,10-Methylenetetrahydromethanopterin. 5,6,7,8-Tetrahydromethanopterin + Formaldehyde <=> 5,10-Methylenetetrahydromethanopterin + H2O (R08058, EC 4.2.1.147). Catalysed by 5,6,7,8-tetrahydromethanopterin hydro-lyase: MUN89_20835.
D-Gluconic acid <=> 6-Phospho-D-gluconate. ATP + D-Gluconic acid <=> ADP + 6-Phospho-D-gluconate (R01737, EC 2.7.1.12). Catalysed by gluconokinase: MUN89_03665.
2-Dehydro-3-deoxy-D-gluconate <=> (4S)-4,6-Dihydroxy-2,5-dioxohexanoate. 2-Dehydro-3-deoxy-D-gluconate + NAD+ <=> (4S)-4,6-Dihydroxy-2,5-dioxohexanoate + NADH + H+ (R01542, EC 1.1.1.127). Catalysed by 2-dehydro-3-deoxy-D-gluconate 5-dehydrogenase: MUN89_01975.
L-Aspartate 4-semialdehyde <=> (2S,4S)-4-Hydroxy-2,3,4,5-tetrahydrodipicolinate. L-Aspartate 4-semialdehyde + Pyruvate <=> (2S,4S)-4-Hydroxy-2,3,4,5-tetrahydrodipicolinate + H2O (R10147, EC 4.3.3.7). Catalysed by 4-hydroxy-tetrahydrodipicolinate synthase: hpaI (MUN89_08245), dapA (MUN89_13715).
L-2,4-Diaminobutanoate <=> 1,3-Diaminopropane. L-2,4-Diaminobutanoate <=> 1,3-Diaminopropane + CO2 (R07650, EC 4.1.1.86). Catalysed by L-2,4-diaminobutyrate decarboxylase: MUN89_16870, MUN89_19010.
Ectoine <=> 5-Hydroxyectoine. Ectoine + 2-Oxoglutarate + Oxygen <=> 5-Hydroxyectoine + Succinate + CO2 (R08050, EC 1.14.11.55). Catalysed by ectoine hydroxylase: thpD (MUN89_11610).
5-Hydroxyectoine <=> (2S,3S)-2-Acetamido-3-hydroxy-4-aminobutyrate. 5-Hydroxyectoine + H2O <=> (2S,3S)-2-Acetamido-3-hydroxy-4-aminobutyrate (R13638, EC 3.5.4.44). Catalysed by ectoine hydrolase: MUN89_03885.
3-Oxopimeloyl-CoA <=> Glutaryl-CoA. 3-Oxopimeloyl-CoA + CoA <=> Glutaryl-CoA + Acetyl-CoA (R05586, EC 2.3.1.16). Catalysed by acetyl-CoA acyltransferase: MUN89_03810, MUN89_08910.
Xanthine <=> Urate. Xanthine + NAD+ + H2O <=> Urate + NADH + H+ (R02103, EC 1.17.1.4). Catalysed by xanthine dehydrogenase molybdenum-binding subunit: MUN89_17705, MUN89_17715, MUN89_17725.
Urate <=> 5-Hydroxyisourate. Urate + Oxygen + H2O <=> 5-Hydroxyisourate + Hydrogen peroxide (R02106, EC 1.7.3.3). Catalysed by urate oxidase / 2-oxo-4-hydroxy-4-carboxy-5-ureidoimidazoline decarboxylase: pucL (MUN89_17670).
5-Hydroxyisourate <=> 5-Hydroxy-2-oxo-4-ureido-2,5-dihydro-1H-imidazole-5-carboxylate. 5-Hydroxyisourate + H2O <=> 5-Hydroxy-2-oxo-4-ureido-2,5-dihydro-1H-imidazole-5-carboxylate (R06601, EC 3.5.2.17). Catalysed by 5-hydroxyisourate hydrolase: uraH (MUN89_17665).
5-Hydroxy-2-oxo-4-ureido-2,5-dihydro-1H-imidazole-5-carboxylate <=> (S)-Allantoin. 5-Hydroxy-2-oxo-4-ureido-2,5-dihydro-1H-imidazole-5-carboxylate <=> (S)-Allantoin + CO2 (R06604, EC 4.1.1.97). Catalysed by urate oxidase / 2-oxo-4-hydroxy-4-carboxy-5-ureidoimidazoline decarboxylase: pucL.
Ammonia <=> L-Glutamine. ATP + L-Glutamate + Ammonia <=> ADP + Orthophosphate + L-Glutamine (R00253, EC 6.3.1.2). Catalysed by glutamine synthetase: glnA (MUN89_13535), glnA (MUN89_15315).
Allantoate <=> (S)-Ureidoglycine. Allantoate + H2O <=> (S)-Ureidoglycine + Ammonia + CO2 (R02423, EC 3.5.3.9). Catalysed by allantoate deiminase: MUN89_13075, allC (MUN89_17685).
1,3,7-Trimethyluric acid <=> 3,6,8-Trimethylallantoin. 1,3,7-Trimethyluric acid + Oxygen + 2 H2O <=> 3,6,8-Trimethylallantoin + CO2 + Hydrogen peroxide (R07981, EC 1.7.3.3). Catalysed by urate oxidase / 2-oxo-4-hydroxy-4-carboxy-5-ureidoimidazoline decarboxylase: pucL.
Acrylic acid <=> Acrylamide. Acrylic acid + Ammonia <=> Acrylamide + H2O (R05551, EC 3.5.1.4). Catalysed by amidase: MUN89_17700.
3'-Phosphoadenylyl sulfate <=> Adenylyl sulfate. 3'-Phosphoadenylyl sulfate + H2O <=> Adenylyl sulfate + Orthophosphate (R00508, EC 3.1.3.7). Catalysed by 3'(2'), 5'-bisphosphate nucleotidase: cysQ (MUN89_05500), cysQ (MUN89_07200); bifunctional oligoribonuclease and PAP phosphatase NrnA: MUN89_09715.
O-Succinyl-L-homoserine + Hydrogen sulfide <=> L-Homocysteine + Succinate (R01288, EC 2.5.1.48). Catalysed by cystathionine gamma-synthase: MUN89_00410, MUN89_03895.
D-Glucose 1-phosphate <=> UDP-glucose. UTP + D-Glucose 1-phosphate <=> Diphosphate + UDP-glucose (R00289, EC 2.7.7.9). Catalysed by UTP--glucose-1-phosphate uridylyltransferase: galU (MUN89_07110), galU (MUN89_07175).
UDP-glucose <=> UDP-glucuronate. UDP-glucose + H2O + 2 NAD+ <=> UDP-glucuronate + 2 NADH + 2 H+ (R00286, EC 1.1.1.22). Catalysed by UDPglucose 6-dehydrogenase: MUN89_05505, MUN89_07180.
Ethanol <=> Acetaldehyde. Ethanol + NAD+ <=> Acetaldehyde + NADH + H+ (R00754, EC 1.1.1.1). Catalysed by S-(hydroxymethyl)glutathione dehydrogenase / alcohol dehydrogenase: MUN89_19425, MUN89_20845.
D-Fructose 1-phosphate <=> Glycerone phosphate. D-Fructose 1-phosphate <=> Glycerone phosphate + D-Glyceraldehyde (R02568, EC 4.1.2.13). Catalysed by fructose-bisphosphate aldolase, class II: fba, MUN89_06095; fructose-bisphosphate aldolase, class I: MUN89_20215.
alpha-D-Glucose <=> beta-D-Glucose (R01602, EC 5.1.3.3). Catalysed by aldose 1-epimerase: MUN89_14810.
beta-D-Glucose <=> beta-D-Glucose 6-phosphate. ATP + beta-D-Glucose <=> ADP + beta-D-Glucose 6-phosphate (R01600, EC 2.7.1.2). Catalysed by glucokinase: MUN89_06900.
alpha-D-Glucose <=> alpha-D-Glucose 6-phosphate. ATP + alpha-D-Glucose <=> ADP + alpha-D-Glucose 6-phosphate (R01786, EC 2.7.1.2). Catalysed by glucokinase: MUN89_06900.
D-Glucose 1-phosphate <=> alpha-D-Glucose 6-phosphate (R00959, EC 5.4.2.2). Catalysed by phosphoglucomutase: MUN89_07060.
Butanoyl-CoA <=> Crotonoyl-CoA. Butanoyl-CoA + FAD <=> FADH2 + Crotonoyl-CoA (R01175, EC 1.3.8.1). Catalysed by butyryl-CoA dehydrogenase: MUN89_05035.
myo-Inositol <=> 2,4,6/3,5-Pentahydroxycyclohexanone. myo-Inositol + NAD+ <=> 2,4,6/3,5-Pentahydroxycyclohexanone + NADH + H+ (R01183, EC 1.1.1.18). Catalysed by myo-inositol 2-dehydrogenase / D-chiro-inositol 1-dehydrogenase: MUN89_06295, MUN89_06320.
2,4,6/3,5-Pentahydroxycyclohexanone <=> 3D-3,5/4-Trihydroxycyclohexane-1,2-dione. 2,4,6/3,5-Pentahydroxycyclohexanone <=> 3D-3,5/4-Trihydroxycyclohexane-1,2-dione + H2O (R02782, EC 4.2.1.44). Catalysed by inosose dehydratase: iolE (MUN89_06335).
5-Deoxy-D-glucuronate <=> 2-Deoxy-5-keto-D-gluconic acid (R08503, EC 5.3.1.30). Catalysed by 5-deoxy-glucuronate isomerase: iolB (MUN89_06280).
2-Deoxy-5-keto-D-gluconic acid <=> 2-Deoxy-5-keto-D-gluconic acid 6-phosphate. 2-Deoxy-5-keto-D-gluconic acid + ATP <=> 2-Deoxy-5-keto-D-gluconic acid 6-phosphate + ADP (R05661, EC 2.7.1.92). Catalysed by 5-dehydro-2-deoxygluconokinase: iolC (MUN89_06325).
2-Deoxy-5-keto-D-gluconic acid 6-phosphate <=> Glycerone phosphate. 2-Deoxy-5-keto-D-gluconic acid 6-phosphate <=> 3-Oxopropanoate + Glycerone phosphate (R05378, EC 4.1.2.29). Catalysed by 6-phospho-5-dehydro-2-deoxy-D-gluconate aldolase: fba (MUN89_06310).
Benzoyl phosphate <=> Benzoate. Benzoyl phosphate + H2O <=> Benzoate + Orthophosphate (R01421, EC 3.6.1.7). Catalysed by acylphosphatase: MUN89_12540.
D-Glucuronate <=> D-Fructuronate (R01482, EC 5.3.1.12). Catalysed by glucuronate isomerase: uxaC.
Pyridoxamine <=> Pyridoxal. Pyridoxamine + H2O + Oxygen <=> Pyridoxal + Ammonia + Hydrogen peroxide (R01710, EC 1.4.3.5). Catalysed by pyridoxamine 5'-phosphate oxidase: MUN89_17950.
Pyridoxine <=> Pyridoxal. Pyridoxine + Oxygen <=> Pyridoxal + Hydrogen peroxide (R01711, EC 1.4.3.5). Catalysed by pyridoxamine 5'-phosphate oxidase: MUN89_17950.
L-Homoserine <=> O-Phospho-L-homoserine. ATP + L-Homoserine <=> ADP + O-Phospho-L-homoserine (R01771, EC 2.7.1.39). Catalysed by homoserine kinase: MUN89_06985.
O-Phospho-L-homoserine <=> L-Threonine. O-Phospho-L-homoserine + H2O <=> L-Threonine + Orthophosphate (R01466, EC 4.2.3.1). Catalysed by threonine synthase: MUN89_03880, thrC (MUN89_06995), thrC (MUN89_19190).
L-Threonine <=> Glycine. L-Threonine <=> Glycine + Acetaldehyde (R00751, EC 4.1.2.48). Catalysed by threonine aldolase: MUN89_02275.
L-Homoserine <=> L-Aspartate 4-semialdehyde. L-Homoserine + NAD+ <=> L-Aspartate 4-semialdehyde + NADH + H+ (R01773, EC 1.1.1.3). Catalysed by homoserine dehydrogenase: MUN89_03905, MUN89_04495, MUN89_07000.
L-Homoserine <=> L-Aspartate 4-semialdehyde. L-Homoserine + NADP+ <=> L-Aspartate 4-semialdehyde + NADPH + H+ (R01775, EC 1.1.1.3). Catalysed by homoserine dehydrogenase: MUN89_03905, MUN89_04495, MUN89_07000.
L-Homoserine <=> O-Succinyl-L-homoserine. Succinyl-CoA + L-Homoserine <=> CoA + O-Succinyl-L-homoserine (R01777, EC 2.3.1.46). Catalysed by homoserine O-acetyltransferase/O-succinyltransferase: MUN89_04500.
L-Rhamnose <=> L-Rhamnulose (R02437, EC 5.3.1.14). Catalysed by L-rhamnose isomerase: rhaA (MUN89_03280).
L-Rhamnulose <=> L-Rhamnulose 1-phosphate. ATP + L-Rhamnulose <=> ADP + L-Rhamnulose 1-phosphate (R03014, EC 2.7.1.5). Catalysed by rhamnulokinase: rhaB (MUN89_03275).
(S)-Lactaldehyde <=> (S)-Lactate. (S)-Lactaldehyde + NAD+ + H2O <=> (S)-Lactate + NADH + H+ (R01446, EC 1.2.1.22). Catalysed by lactaldehyde dehydrogenase / glycolaldehyde dehydrogenase: aldA.
(S)-Lactate <=> Pyruvate. (S)-Lactate + NAD+ <=> Pyruvate + NADH + H+ (R00703, EC 1.1.1.27). Catalysed by L-lactate dehydrogenase: MUN89_11005.
L-Rhamnonate <=> 2-Dehydro-3-deoxy-L-rhamnonate. L-Rhamnonate <=> 2-Dehydro-3-deoxy-L-rhamnonate + H2O (R03774, EC 4.2.1.90). Catalysed by L-rhamnonate dehydratase: rhmD (MUN89_20970).
4-Hydroxyphenylacetate <=> 3,4-Dihydroxyphenylacetate. 4-Hydroxyphenylacetate + Oxygen + NADH + H+ <=> 3,4-Dihydroxyphenylacetate + NAD+ + H2O (R02698, EC 1.14.14.9). Catalysed by 4-hydroxyphenylacetate 3-monooxygenase: hpaB (MUN89_08230), hpaB (MUN89_08795); FAD reductase [NAD(P)H]: MUN89_21615.
N-Succinyl-LL-2,6-diaminoheptanedioate <=> LL-2,6-Diaminoheptanedioate. N-Succinyl-LL-2,6-diaminoheptanedioate + H2O <=> Succinate + LL-2,6-Diaminoheptanedioate (R02734, EC 3.5.1.18). Catalysed by succinyl-diaminopimelate desuccinylase: pepV (MUN89_09400).
LL-2,6-Diaminoheptanedioate <=> meso-2,6-Diaminoheptanedioate (R02735, EC 5.1.1.7). Catalysed by diaminopimelate epimerase: dapF (MUN89_15355).
meso-2,6-Diaminoheptanedioate <=> L-Lysine. meso-2,6-Diaminoheptanedioate <=> L-Lysine + CO2 (R00451, EC 4.1.1.20). Catalysed by diaminopimelate decarboxylase: lysA (MUN89_11780).
4-Hydroxy-3-methoxy-benzaldehyde <=> Vanillate. 4-Hydroxy-3-methoxy-benzaldehyde + NAD+ + H2O <=> Vanillate + NADH + H+ (R05699, EC 1.2.1.67). Catalysed by vanillin dehydrogenase: MUN89_21670.
D-Fructose <=> D-Fructose 1-phosphate. Protein N(pi)-phospho-L-histidine + D-Fructose <=> Protein histidine + D-Fructose 1-phosphate (R03232, EC 2.7.1.202). Catalysed by fructose PTS system EIIBC or EIIC component: MUN89_03655, MUN89_08115.
2-Carboxy-2,5-dihydro-5-oxofuran-2-acetate <=> 2-Oxo-2,3-dihydrofuran-5-acetate. 2-Carboxy-2,5-dihydro-5-oxofuran-2-acetate <=> 2-Oxo-2,3-dihydrofuran-5-acetate + CO2 (R03470, EC 4.1.1.44). Catalysed by 4-carboxymuconolactone decarboxylase: MUN89_03010, MUN89_07575.
D-Allose 6-phosphate <=> D-Allulose 6-phosphate (R09030, EC 5.3.1.6). Catalysed by ribose 5-phosphate isomerase B: rpiB.
3-Hydroxy-3-(4-methylpent-3-en-1-yl)glutaryl-CoA <=> 7-Methyl-3-oxo-6-octenoyl-CoA. 3-Hydroxy-3-(4-methylpent-3-en-1-yl)glutaryl-CoA <=> 7-Methyl-3-oxo-6-octenoyl-CoA + Acetate (R08090, EC 4.1.3.4). Catalysed by hydroxymethylglutaryl-CoA lyase: MUN89_13335.
7-Methyl-3-oxo-6-octenoyl-CoA <=> 5-Methylhex-4-enoyl-CoA + Acetyl-CoA. 7-Methyl-3-oxo-6-octenoyl-CoA + CoA <=> 5-Methylhex-4-enoyl-CoA + Acetyl-CoA (R08091, EC 2.3.1.16). Catalysed by acetyl-CoA acyltransferase: MUN89_03810, MUN89_08910.
5-Methyl-3-oxo-4-hexenoyl-CoA <=> 3-Methylcrotonyl-CoA. 5-Methyl-3-oxo-4-hexenoyl-CoA + CoA <=> 3-Methylcrotonyl-CoA + Acetyl-CoA (R08095, EC 2.3.1.16). Catalysed by acetyl-CoA acyltransferase: MUN89_03810, MUN89_08910.
2-Aminoethylphosphonate <=> Phosphonoacetaldehyde. 2-Aminoethylphosphonate + Pyruvate <=> Phosphonoacetaldehyde + L-Alanine (R04152, EC 2.6.1.37). Catalysed by 2-aminoethylphosphonate-pyruvate transaminase: MUN89_15460.
2,3,4,5-Tetrahydrodipicolinate <=> (2S,4S)-4-Hydroxy-2,3,4,5-tetrahydrodipicolinate. 2,3,4,5-Tetrahydrodipicolinate + NAD+ + H2O <=> (2S,4S)-4-Hydroxy-2,3,4,5-tetrahydrodipicolinate + NADH + H+ (R04198, EC 1.17.1.8). Catalysed by 4-hydroxy-tetrahydrodipicolinate reductase: dapB (MUN89_12190).
2,3,4,5-Tetrahydrodipicolinate <=> (2S,4S)-4-Hydroxy-2,3,4,5-tetrahydrodipicolinate. 2,3,4,5-Tetrahydrodipicolinate + NADP+ + H2O <=> (2S,4S)-4-Hydroxy-2,3,4,5-tetrahydrodipicolinate + NADPH + H+ (R04199, EC 1.17.1.8). Catalysed by 4-hydroxy-tetrahydrodipicolinate reductase: dapB.
N-Succinyl-LL-2,6-diaminoheptanedioate <=> N-Succinyl-2-L-amino-6-oxoheptanedioate. N-Succinyl-LL-2,6-diaminoheptanedioate + 2-Oxoglutarate <=> N-Succinyl-2-L-amino-6-oxoheptanedioate + L-Glutamate (R04475, EC 2.6.1.17). Catalysed by acetylornithine/N-succinyldiaminopimelate aminotransferase: MUN89_04085.
Chloroacetaldehyde <=> Chloroacetic acid. Chloroacetaldehyde + NAD+ + H2O <=> Chloroacetic acid + NADH + H+ (R05286, EC 1.2.1.3). Catalysed by aldehyde dehydrogenase (NAD+): MUN89_11635.
Chloroacetic acid <=> Glycolate. Chloroacetic acid + H2O <=> Glycolate + Hydrochloric acid (R05287, EC 3.8.1.2). Catalysed by 2-haloacid dehalogenase: MUN89_07870.
trans-3-Chloro-2-propene-1-ol <=> trans-3-Chloroallyl aldehyde. trans-3-Chloro-2-propene-1-ol + NAD+ <=> trans-3-Chloroallyl aldehyde + NADH + H+ (R05233, EC 1.1.1.1). Catalysed by S-(hydroxymethyl)glutathione dehydrogenase / alcohol dehydrogenase: MUN89_19425, MUN89_20845.
trans-3-Chloroallyl aldehyde <=> trans-3-Chloroacrylic acid. trans-3-Chloroallyl aldehyde + H2O <=> trans-3-Chloroacrylic acid + 2 H+ (R05237, EC 1.2.1.3). Catalysed by aldehyde dehydrogenase (NAD+): MUN89_11635.
cis-3-Chloro-2-propene-1-ol <=> cis-3-Chloroallyl aldehyde. cis-3-Chloro-2-propene-1-ol + NAD+ <=> cis-3-Chloroallyl aldehyde + NADH + H+ (R05234, EC 1.1.1.1). Catalysed by S-(hydroxymethyl)glutathione dehydrogenase / alcohol dehydrogenase: MUN89_19425, MUN89_20845.
cis-3-Chloroallyl aldehyde <=> cis-3-Chloroacrylic acid. cis-3-Chloroallyl aldehyde + H2O <=> cis-3-Chloroacrylic acid + 2 H+ (R05238, EC 1.2.1.3). Catalysed by aldehyde dehydrogenase (NAD+): MUN89_11635.
Benzoylacetyl-CoA <=> Benzoyl-CoA. Benzoylacetyl-CoA + CoA <=> Benzoyl-CoA + Acetyl-CoA (R05506, EC 2.3.1.16). Catalysed by acetyl-CoA acyltransferase: MUN89_03810, MUN89_08910.
D-Mannonate <=> 2-Dehydro-3-deoxy-D-gluconate. D-Mannonate <=> 2-Dehydro-3-deoxy-D-gluconate + H2O (R05606, EC 4.2.1.8). Catalysed by mannonate dehydratase: uxuA (MUN89_20110).
1-Hydroxymethylnaphthalene <=> 1-Naphthaldehyde. 1-Hydroxymethylnaphthalene + NAD+ <=> 1-Naphthaldehyde + NADH + H+ (R06917, EC 1.1.1.1). Catalysed by S-(hydroxymethyl)glutathione dehydrogenase / alcohol dehydrogenase: MUN89_19425, MUN89_20845.
(2-Naphthyl)methanol <=> 2-Naphthaldehyde. (2-Naphthyl)methanol + NAD+ <=> 2-Naphthaldehyde + NADH + H+ (R06927, EC 1.1.1.1). Catalysed by S-(hydroxymethyl)glutathione dehydrogenase / alcohol dehydrogenase: MUN89_19425, MUN89_20845.
2-Phenylacetamide <=> Phenylacetic acid. 2-Phenylacetamide + H2O <=> Phenylacetic acid + Ammonia (R02540, EC 3.5.1.4). Catalysed by amidase: MUN89_17700.
Benzamide <=> Benzoate. Benzamide + H2O <=> Benzoate + Ammonia (R05590, EC 3.5.1.4). Catalysed by amidase: MUN89_17700.
L-Fucose <=> L-Fucono-1,5-lactone. L-Fucose + NAD+ <=> L-Fucono-1,5-lactone + NADH + H+ (R08926, EC 1.1.1.122). Catalysed by D-threo-aldose 1-dehydrogenase: MUN89_20640.
1D-chiro-Inositol <=> 1-Keto-D-chiro-inositol. 1D-chiro-Inositol + NAD+ <=> 1-Keto-D-chiro-inositol + NADH + H+ (R09951, EC 1.1.1.369). Catalysed by myo-inositol 2-dehydrogenase / D-chiro-inositol 1-dehydrogenase: MUN89_06295, MUN89_06320.
1-Keto-D-chiro-inositol <=> 2,4,6/3,5-Pentahydroxycyclohexanone (R09952, EC 5.3.99.11). Catalysed by 2-keto-myo-inositol isomerase: MUN89_06305.
scyllo-Inositol <=> 2,4,6/3,5-Pentahydroxycyclohexanone. scyllo-Inositol + NADP+ <=> 2,4,6/3,5-Pentahydroxycyclohexanone + NADPH + H+ (R09954, EC 1.1.1.-). Catalysed by scyllo-inositol 2-dehydrogenase (NADP+): MUN89_03925.
3,24-Dioxocholest-4-en-26-oyl-CoA <=> 3-Oxochol-4-en-24-oyl-CoA. 3,24-Dioxocholest-4-en-26-oyl-CoA + CoA <=> 3-Oxochol-4-en-24-oyl-CoA + Propanoyl-CoA (R13467, EC 2.3.1.16). Catalysed by acetyl-CoA acyltransferase: MUN89_03810, MUN89_08910.
3,22-Dioxochol-4-en-24-oyl-CoA <=> 3-Oxopregnene-20-carboxyl-CoA. 3,22-Dioxochol-4-en-24-oyl-CoA + CoA <=> 3-Oxopregnene-20-carboxyl-CoA + Acetyl-CoA (R13471, EC 2.3.1.16). Catalysed by acetyl-CoA acyltransferase: MUN89_03810, MUN89_08910.
3-[(3aS,4S,5R,7aS)-5-Hydroxy-7a-methyl-1-oxooctahydro-1H-inden-4-yl]-3-oxopropanoyl-CoA <=> (3aS,4S,5R,7aS)-5-Hydroxy-7a-methyl-1-oxooctahydro-1H-indene-4-carboxyl-CoA + Acetyl-CoA. 3-[(3aS,4S,5R,7aS)-5-Hydroxy-7a-methyl-1-oxooctahydro-1H-inden-4-yl]-3-oxopropanoyl-CoA + CoA <=> (3aS,4S,5R,7aS)-5-Hydroxy-7a-methyl-1-oxooctahydro-1H-indene-4-carboxyl-CoA + Acetyl-CoA (R13479, EC 2.3.1.16). Catalysed by acetyl-CoA acyltransferase: MUN89_03810, MUN89_08910.
9-Carboxy-6-methyl-3,7-dioxononanoyl-CoA <=> 7-Carboxy-4-methyl-5-oxoheptanoyl-CoA. 9-Carboxy-6-methyl-3,7-dioxononanoyl-CoA + CoA <=> 7-Carboxy-4-methyl-5-oxoheptanoyl-CoA + Acetyl-CoA (R13483, EC 2.3.1.16). Catalysed by acetyl-CoA acyltransferase: MUN89_03810, MUN89_08910.

Modules complete in this genome
Ectoine biosynthesis, aspartate => ectoine (M00033)
Formaldehyde assimilation, ribulose monophosphate pathway (M00345)
Pentose phosphate pathway (Pentose phosphate cycle) (M00004)
Pentose phosphate pathway, oxidative phase, glucose-6P => ribulose-5P (M00006)
Pentose phosphate pathway, non-oxidative phase, fructose-6P => ribose-5P (M00007)
Assimilatory sulfate reduction, sulfate => H2S (M00176)
Galacturonate degradation, bacteria, galacturonate => pyruvate + glyceraldehyde-3P (M00631)
Phosphate acetyltransferase-acetate kinase pathway, acetyl-CoA => acetate (M00579)
Pentose phosphate pathway, archaea, fructose-6P => ribose-5P (M00580)
CAM (Crassulacean acid metabolism), dark (M00168)

Related pathways
Glycolysis / Gluconeogenesis; Citrate cycle (TCA cycle); Pentose phosphate pathway; Fructose and mannose metabolism; Ascorbate and aldarate metabolism; Purine metabolism; Glycine, serine and threonine metabolism; Lysine biosynthesis; Lysine degradation; Tyrosine metabolism; Phenylalanine metabolism; Benzoate degradation; Phosphonate and phosphinate metabolism; Inositol phosphate metabolism; Pyruvate metabolism; Chloroalkane and chloroalkene degradation; Naphthalene degradation; Aminobenzoate degradation; Glyoxylate and dicarboxylate metabolism; Styrene degradation; Methane metabolism; Carbon fixation by Calvin cycle; Other carbon fixation pathways; Vitamin B6 metabolism; Nicotinate and nicotinamide metabolism; Pinene, camphor and geraniol degradation; Nitrogen metabolism; Sulfur metabolism
